One subsystem of Brucella melitensis 16M SEED model (ModelSEED/ProjectNotebooks), a genome-scale metabolic model of Brucella melitensis: 7 reactions and 10 genes.

- H2O + Phosphoenolpyruvate + D-Erythrose4-phosphate => Phosphate + H+ + DAHP in the cytosol. Phosphoenolpyruvate:D-erythrose-4-phosphate (EC 2.5.1.54), encoded by peg.226 or peg.970.
- DAHP => Phosphate + H+ + 5-Dehydroquinate in the cytosol. 2-Dehydro-3-deoxy-D-arabino-heptonate 7-phosphate phosphate-lyase (EC 4.2.3.4), encoded by peg.43.
- 5-Dehydroquinate => H2O + 3-Dehydroshikimate in the cytosol. 3-Dehydroquinate hydro-lyase (EC 4.2.1.10), encoded by peg.1060.
- NADP + Shikimate <=> NADPH + H+ + 3-Dehydroshikimate in the cytosol. Shikimate:NADP+ 5-oxidoreductase (EC 1.1.1.25), encoded by peg.2057 or peg.2118 or peg.2931.
- ATP + Shikimate <=> ADP + 3-phosphoshikimate in the cytosol. ATP:shikimate 3-phosphotransferase (EC 2.7.1.71), encoded by peg.42.
- Phosphoenolpyruvate + 3-phosphoshikimate <=> Phosphate + H+ + 5-O--1-Carboxyvinyl-3-phosphoshikimate in the cytosol. Phosphoenolpyruvate:3-phosphoshikimate (EC 2.5.1.19), encoded by peg.1916.
- 5-O--1-Carboxyvinyl-3-phosphoshikimate => Phosphate + H+ + Chorismate in the cytosol. 5-O-(1-Carboxyvinyl)-3-phosphoshikimate phosphate-lyase (EC 4.2.3.5), encoded by peg.1505.

Subsystem: Common Pathway For Synthesis of Aromatic Compounds (DAHP synthase to chorismate)